denitrification_NO_state (tracykuper/mimics): Vitamin B6 metabolism
Organism: Pseudomonas aeruginosa UCBPP-PA14
3 reactions and 2 genes.

- 2 H2O + 0.5 O2 + NH3 + Pyridoxal => 2 H2O2 + PM in the default. pyridoxal oxidase (EC 1.2.3.1, 1.2.3.8, 1.4.3.5), encoded by pdxH [PA14_50800]. *JAB 04/02/14 - made forward only to prevent O2 generation; *ASB 03/25/14 - complete reaction formula does not match kegg; JAB 01/31/14 - switched reaction directionality syntax from (-1000,0) to (-1000,1000) as forward direction makes sense for oxidase and MetaCyc has little info
- ATP + PM => ADP + Pyridoxamine phosphate in the default. Pyridoxamine kinase (EC 2.7.1.35), encoded by pdxY [PA14_72780].
- ATP + Pyridoxal <=> ADP + Pyridoxal phosphate in the default. Pyridoxal kinase (EC 2.7.1.35), encoded by pdxY [PA14_72780].

Genes: pdxH, pdxY